glycogen degradation I in an organism or community that the file does not name
Subsystem of MAGs_co_8030 (ParkinsonLab/ChickenGIT_modeling), a genome-scale metabolic model of an organism or community that the file does not name. It holds 5 reactions and 1 gene.

reaction | equation | compartment | EC | gene rule | PMID
rxn00704_c0: alpha-D-Glucose 1-phosphate 1,6-phosphomutase | Glucose-1-phosphate ⇌ D-glucose-6-phosphate | cytosol | 5.4.2.2, 2.7.5.1 | MAGs_co_8030_fna5_6512_5205 | -
rxn00778_c0: D-Ribose 1,5-phosphomutase | Ribose 1-phosphate ⇌ ribose-5-phosphate | cytosol | 5.4.2.2, 2.7.5.1 | MAGs_co_8030_fna5_6512_5205 | -
rxn02379_c0: alpha-D-Hexose 1-phosphate 1,6-phosphomutase | alpha-D-Hexose 1-phosphate ⇌ alpha-D-Hexose 6-phosphate | cytosol | 5.4.2.2, 2.7.5.1 | MAGs_co_8030_fna5_6512_5205 | -
rxn12204_c0: alpha-D-glucose 1,6-phosphomutase | Glucose-1-phosphate ⇌ beta-D-Glucose 6-phosphate | cytosol | 5.4.2.2, 2.7.5.1 | MAGs_co_8030_fna5_6512_5205 | -
rxn15115_c0: D-Ribose 1,5-phosphomutase | Ribose 1-phosphate ⇌ alpha-D-Ribose 5-phosphate | cytosol | 5.4.2.2, 2.7.5.1 | MAGs_co_8030_fna5_6512_5205 | -